A KEGG organism pathway
Organism: Pyrococcus furiosus COM1 (Prokaryotes > Archaea > Methanobacteriota > Pyrococcus)
Projected from a reference pathway through KEGG orthologs, so not all of it need apply to this organism.

Genes:
* PFC_05365: endonuclease III [K10773; EC 3.2.2.-, 4.2.99.18]
* PFC_04145: DNA polymerase sliding clamp [K04802]
* PFC_06295: flap endonuclease-1 [K04799; EC 3.1.-.-]
* PFC_10430: ATP-dependent DNA ligase [K10747; EC 6.5.1.1, 6.5.1.6, 6.5.1.7]
* PFC_01675: 3-methyladenine DNA glycosylase [K01247; EC 3.2.2.21]
* PFC_06150: DNA polymerase [K21929; EC 3.2.2.27]
* PFC_00345: endonuclease IV [K01151; EC 3.1.21.2]
* PFC_08275: hypothetical protein [K07462; EC 3.1.-.-]

The pathway described above: Base excision repair - Pyrococcus furiosus COM1
KEGG pathway pfi03410
Class: Genetic Information Processing > Replication and repair
